One subsystem of Model Exported from COBRA Toolbox (emilpaulitz/PCM), a genome-scale metabolic model of an organism or community that the file does not name: 18 reactions and 2 genes.

reaction | equation | compartment | EC | gene rule | PMID
(1R)-hydroxy-(2R)-glutathionyl-1,2-dihydronaphthalene glutathione-lyase (epoxide-forming) | Glutathione + H+, proton + (1R,2S)-Naphthalene 1,2-oxide -> (1R)-Hydroxy-(2R)-glutathionyl-1,2-dihydronaphthalene | chloroplast | 2.5.1.18 | LOC121989275 or LOC122038808 | -
(1R)-glutathionyl-(2R)-hydroxy-1,2-dihydronaphthalene glutathione-lyase (epoxide-forming) | Glutathione + H+, proton + (1S,2R)-Naphthalene 1,2-oxide -> (1R)-Glutathionyl-(2R)-hydroxy-1,2-dihydronaphthalene | chloroplast | 2.5.1.18 | LOC121989275 or LOC122038808 | -
(1S)-hydroxy-(2S)-glutathionyl-1,2-dihydronaphthalene glutathione-lyase (epoxide-forming) | Glutathione + H+, proton + (1S,2R)-Naphthalene 1,2-oxide -> (1S)-Hydroxy-(2S)-glutathionyl-1,2-dihydronaphthalene | chloroplast | 2.5.1.18 | LOC121989275 or LOC122038808 | -
1-nitro-7-hydroxy-8-glutathionyl-7,8-dihydronaphthalene glutathione-lyase (epoxide-forming) | Glutathione + H+, proton + 1-Nitronaphthalene-7,8-oxide -> 1-Nitro-7-hydroxy-8-glutathionyl-7,8-dihydronaphthalene | chloroplast | 2.5.1.18 | LOC121989275 or LOC122038808 | -
1-nitro-7-glutathionyl-8-hydroxy-7,8-dihydronaphthalene glutathione-lyase (epoxide-forming) | Glutathione + H+, proton + 1-Nitronaphthalene-7,8-oxide -> 1-Nitro-7-glutathionyl-8-hydroxy-7,8-dihydronaphthalene | chloroplast | 2.5.1.18 | LOC121989275 or LOC122038808 | -
1-nitro-5-hydroxy-6-glutathionyl-5,6-dihydronaphthalene glutathione-lyase (epoxide-forming) | Glutathione + H+, proton + 1-Nitronaphthalene-5,6-oxide -> 1-Nitro-5-hydroxy-6-glutathionyl-5,6-dihydronaphthalene | chloroplast | 2.5.1.18 | LOC121989275 or LOC122038808 | -
1-nitro-5-glutathionyl-6-hydroxy-5,6-dihydronaphthalene glutathione-lyase (epoxide-forming) | Glutathione + H+, proton + 1-Nitronaphthalene-5,6-oxide -> 1-Nitro-5-glutathionyl-6-hydroxy-5,6-dihydronaphthalene | chloroplast | 2.5.1.18 | LOC121989275 or LOC122038808 | -
3,4-dihydro-3-hydroxy-4-S-glutathionyl bromobenzene glutathione-lyase (epoxide-forming) | Glutathione + H+, proton + Bromobenzene-3,4-oxide -> 3,4-Dihydro-3-hydroxy-4-S-glutathionyl bromobenzene | chloroplast | 2.5.1.18 | LOC121989275 or LOC122038808 | -
2,3-dihydro-2-S-glutathionyl-3-hydroxy bromobenzene glutathione-lyase (epoxide-forming) | Glutathione + H+, proton + Bromobenzene-2,3-oxide -> 2,3-Dihydro-2-S-glutathionyl-3-hydroxy bromobenzene | chloroplast | 2.5.1.18 | LOC121989275 or LOC122038808 | -
4,5-dihydro-4-hydroxy-5-S-glutathionyl-benzo[a]pyrene glutathione-lyase (epoxide-forming) | Glutathione + H+, proton + Benzo[a]pyrene-4,5-oxide -> 4,5-Dihydro-4-hydroxy-5-S-glutathionyl-benzo[a]pyrene | chloroplast | 2.5.1.18 | LOC121989275 or LOC122038808 | -
S-(2,2-dichloro-1-hydroxy)ethyl-glutathione 2,2-dichloroacetaldehyde-lyase (glutathione-forming) | Glutathione + H+, proton + 2,2-Dichloroacetaldehyde -> S-(2,2-Dichloro-1-hydroxy)ethyl glutathione | chloroplast | 2.5.1.18 | LOC121989275 or LOC122038808 | -
1,1-dichloroethylene-epoxide:glutathione S-(chloroepoxyethyl)transferase [2-(S-glutathionyl)acetyl-chloride-forming] | Glutathione + H+, proton + 1,1-Dichloroethylene epoxide -> 2-(S-Glutathionyl)acetyl chloride + Hydrochloric acid | chloroplast | 2.5.1.18 | LOC121989275 or LOC122038808 | -
2-(S-glutathionyl)acetyl-chloride:glutathione 2-(S-glutathionyl)acetyltransferase | Glutathione + H+, proton + 2-(S-Glutathionyl)acetyl chloride -> Hydrochloric acid + 2-(S-Glutathionyl)acetyl glutathione | chloroplast | 2.5.1.18 | LOC121989275 or LOC122038808 | -
chloroacetyl-chloride:glutathione S-chloroacetyltransferase | Glutathione + H+, proton + Chloroacetyl chloride -> Hydrochloric acid + S-(2-Chloroacetyl)glutathione | chloroplast | 2.5.1.18 | LOC121989275 or LOC122038808 | -
trichloroethene:glutathione S-(1,2-dichlorovinyl)transferase | Glutathione + H+, proton + Trichloroethene -> Hydrochloric acid + S-(1,2-Dichlorovinyl)glutathione | chloroplast | 2.5.1.18 | LOC121989275 or LOC122038808 | -
1,2-dibromoethane:glutathione ethylenetransferase (episulfonium-forming) | Glutathione + H+, proton + 1,2-Dibromoethane -> Glutathione episulfonium ion + 2 Hydrobromic acid | chloroplast | 2.5.1.18 | LOC121989275 or LOC122038808 | -
2-bromoacetaldehyde:glutathione S-(formylmethyl)transferase | Glutathione + H+, proton + 2-Bromoacetaldehyde -> Hydrobromic acid + S-(Formylmethyl)glutathione | chloroplast | 2.5.1.18 | LOC121989275 or LOC122038808 | -
glutathione-S-transferase | Glutathione + H+, proton + Aflatoxin B1-exo-8,9-epoxide -> Aflatoxin B1exo-8,9-epoxide-GSH | chloroplast | 2.5.1.18 | LOC121989275 or LOC122038808 | -

Genes: LOC121989275, LOC122038808

Subsystem: Metabolism of xenobiotics by cytochrome P450